Tyrosine metabolism in Streptococcus mutans TCI 82
Subsystem of AGORA2 Streptococcus mutans TCI 82, a genome-scale metabolic model of Streptococcus mutans TCI 82, version 2.01. It holds 5 reactions and 14 genes.

reaction | equation | compartment | EC | gene rule | PMID
34DHOXPEGOX: 3, 4-Dihydroxyphenylethyleneglycol:NAD+ Oxidoreductase | 3,4-Dihydroxymandelaldehyde + H+ + NADH <=> 3,4-Dihydroxyphenylethyleneglycol + NAD+ | cytosol | 1.1.1.1 | K5E_RS0100695 or K5E_RS0108430 | -
PPND: prephenate dehydrogenase | NAD+ + Prephenate => 3-(4-hydroxyphenyl)pyruvate + CO2 + NADH | cytosol | 1.3.1.12 | K5E_RS0103495 or WP_002261935.1 | -
TYRTA: Tyrosine Transaminase | 2-Oxoglutarate + L-tyrosine <=> 3-(4-hydroxyphenyl)pyruvate + L-glutamate | cytosol | 2.6.1.1, 2.6.1.5, 2.6.1.57, 2.6.1.9 | (WP_002310343.1 or K5E_RS0102865 or K5E_RS0105960 or K5E_RS0103645) or K5E_RS0100145 or ((WP_002263171.1 or K5E_RS0105775) and unknown gene) | -
PPND2: PrephenateNADP+ oxidoreductase(decarboxylating) | NADP+ + Prephenate => 3-(4-hydroxyphenyl)pyruvate + CO2 + NADPH | cytosol | 1.3.1.13 | WP_002261935.1 or K5E_RS0103495 | -
PTPT: ATP:[protein]-L-tyrosine O-phosphotransferase (receptor-type) | ATP + H+ + Protein tyrosine <=> Protein Tyrosine Phosphate + ADP | cytosol | - | WP_002262959.1 or K5E_RS0100235 or WP_002263236.1 | -